Wood-Ljungdahl Pathway in Eggerthella lenta DSM 2243
Subsystem of AGORA2 Eggerthella lenta DSM 2243, a genome-scale metabolic model of Eggerthella lenta DSM 2243, version 2.01. It holds 6 reactions.

1. CODH/Acetyl-CoA synthase (Wood-Ljundahl) (CODH_ACS), EC 2.3.1.169
   CO2 + CoA + Reduced ferredoxin + Methylcorrinoid iron sulfur protein → Acetyl-CoA + Corrinoid Iron sulfur protein + Oxidized ferredoxin + H2O + H+  (cytosol)

2. Methyltetrahydrofolate:corrinoid/iron-sulfur protein methyltransferase (MeTr) (METR), EC 2.1.1.258
   5-Methyltetrahydrofolate + Corrinoid Iron sulfur protein ⇌ Methylcorrinoid iron sulfur protein + 5,6,7,8-Tetrahydrofolate  (cytosol)

3. Formate Dehydrogenase(Ferredoxin dependent) (FDHfdx)
   CO2 + Reduced ferredoxin ⇌ Oxidized ferredoxin + Formate + H+  (cytosol)

4. Ferredoxin NADPH linked hydrogenase (HYDFDN2rfdx)
   Reduced ferredoxin + H+ + NADPH ⇌ Oxidized ferredoxin + 2 Hydrogen + NADP+  (cytosol)

5. Ferredoxin NADH linked hydrogenase (HYDFDNrfdx)
   Reduced ferredoxin + H+ + NADH ⇌ Oxidized ferredoxin + 2 Hydrogen + NAD+  (cytosol)

6. 5,10-methylenetetrahydrofolate reductase (Ferredoxin) Electron bifurcating (MTHFRfdx), EC 1.5.7.1
   Oxidized ferredoxin + 3 H+ + 5,10-Methylenetetrahydrofolate + 2 NADH ⇌ 5-Methyltetrahydrofolate + Reduced ferredoxin + 2 NAD+  (cytosol)